MetaCyc:TCA cycle variation V (plant) in Arabidopsis thaliana
Subsystem of Model Exported from COBRA Toolbox (emilpaulitz/PCM), a genome-scale metabolic model of Arabidopsis thaliana. It holds 6 reactions and 24 genes.

- Nicotinamide adenine dinucleotide + Malate <=> Nicotinamide adenine dinucleotide - reduced + Oxaloacetate + H+, proton in the chloroplast. (S)-malate:NAD+ oxidoreductase (EC 1.1.1.37), encoded by LOC100193663 or LOC100193743 or lcl_NC_050099.1_prot_NP_001132228.1_1998 or lcl_NC_050099.1_prot_XP_008676574.1_1999 or lcl_NC_050099.1_prot_XP_008676576.1_2000 or lcl_NC_050099.1_prot_XP_008676577.1_2001 or lcl_NC_050099.1_prot_XP_023157921.1_1997.
- H2O, water + [FA0705] CoA 2:0 [Acetyl coenzyme A] + Oxaloacetate => Coenzyme A + H+, proton + Citrate in the chloroplast. acetyl-CoA:oxaloacetate C-acetyltransferase (thioester-hydrolysing) (EC 2.3.3.1, 2.3.3.3, 2.3.3.5, 2.3.3.16), encoded by lcl_NC_050099.1_prot_NP_001132846.1_5459 or lcl_NC_050099.1_prot_XP_008676641.1_5460 or lcl_NC_050099.1_prot_XP_008676643.1_5461 or lcl_NC_050099.1_prot_XP_035822579.1_5458 or lcl_NC_050100.1_prot_NP_001149070.2_3487 or lcl_NC_050100.1_prot_XP_008643471.1_3488.
- Citrate <=> H2O, water + cis-Aconitate in the chloroplast. citrate hydro-lyase (cis-aconitate-forming) (EC 4.2.1.3), encoded by LOC100304277 or lcl_NC_050096.1_prot_NP_001348326.1_383 or lcl_NC_050099.1_prot_NP_001304293.1_905 or lcl_NC_050099.1_prot_XP_020406904.1_904 or lcl_NC_050104.1_prot_NP_001348335.1_4018.
- Malate <=> H2O, water + Fumarate in the chloroplast. (S)-malate hydro-lyase (fumarate-forming) (EC 4.2.1.2), encoded by A0A178U603. Imported from aragem model, gpr from Uniprot
- Nicotinamide adenine dinucleotide + Malate => Nicotinamide adenine dinucleotide - reduced + CO2, carbon dioxide + Pyruvate in the chloroplast. (S)-malate:NAD+ oxidoreductase (decarboxylating) (EC 1.1.1.38, 1.1.1.39), no gene assigned. Imported from aragem model, gpr from Uniprot
- Nicotinamide adenine dinucleotide + Coenzyme A + alpha-Ketoglutarate, 2-Oxoglutarate => Nicotinamide adenine dinucleotide - reduced + CO2, carbon dioxide + Succinyl-CoA in the chloroplast. 2-oxoglutarate:NAD+ 2-oxidoreductase (CoA-succinylating); (EC 1.2.1.105), encoded by GRMZM2G152958_T02.CDS or GRMZM2G152958_T01.CDS or GRMZM2G145595_T02.CDS or GRMZM2G145595_T01.CDS or GRMZM2G073774_T01.CDS. Evidence and GPR from Uniprot or BRENDA

Genes: LOC100193663, LOC100193743, lcl_NC_050099.1_prot_NP_001132228.1_1998, lcl_NC_050099.1_prot_XP_008676574.1_1999, lcl_NC_050099.1_prot_XP_008676576.1_2000, lcl_NC_050099.1_prot_XP_008676577.1_2001, lcl_NC_050099.1_prot_XP_023157921.1_1997, lcl_NC_050099.1_prot_NP_001132846.1_5459, lcl_NC_050099.1_prot_XP_008676641.1_5460, lcl_NC_050099.1_prot_XP_008676643.1_5461, lcl_NC_050099.1_prot_XP_035822579.1_5458, lcl_NC_050100.1_prot_NP_001149070.2_3487, lcl_NC_050100.1_prot_XP_008643471.1_3488, LOC100304277, lcl_NC_050096.1_prot_NP_001348326.1_383, lcl_NC_050099.1_prot_NP_001304293.1_905, lcl_NC_050099.1_prot_XP_020406904.1_904, lcl_NC_050104.1_prot_NP_001348335.1_4018, A0A178U603, GRMZM2G152958_T02.CDS, GRMZM2G152958_T01.CDS, GRMZM2G145595_T02.CDS, GRMZM2G145595_T01.CDS, GRMZM2G073774_T01.CDS